One subsystem of S1SBMLmodel (MolecularBioinformatics/NAD-GSMM), a genome-scale metabolic model of Homo sapiens: 5 reactions and 9 genes.

- 2-Oxoglutarate + L-Leucine <-> 4-Methyl-2-oxopentanoate + L-Glutamate in the unknownCompartment2. LEUTAm L-Leucine + 2-Oxoglutarate --> 4-Methyl-2-oxopentanoate + L-Glutamate (EC 2.6.1.42), encoded by BCAT2.
- 4-Methyl-2-oxopentanoate + CoA + NAD -> CO2 + 3-Methylbutanoyl-CoA + NADH in the unknownCompartment2. OIVD1m 4-Methyl-2-oxopentanoate + NAD+ + CoA -> NADH + CO2 + 3-Methylbutanoyl-CoA (EC 1.2.4.4, 2.3.1.168, 1.8.1.4), encoded by BCKDHA and BCKDHB and DBT and DLD.
- 3-Methylbutanoyl-CoA + Ubiquinone -> 3-Methylcrotonyl-CoA + Ubiquinol in the unknownCompartment2. r0655 3-Methylbutanoyl-CoA + Q --> 3-Methylcrotonyl-CoA + QH2 (EC 1.3.8.4), encoded by IVD.
- 3-Methylcrotonyl-CoA + ATP + HCO3- -> 3-Methylglutaconyl-CoA + ADP + H + Orthophosphate in the unknownCompartment2. MCCCrm ATP + 3-Methylcrotonyl-CoA + HCO3 ---> ADP + Orthophosphate + 3-Methylglutaconyl-CoA (EC 6.4.1.4), encoded by MCCC1 and MCCC2.
- 3-Methylglutaconyl-CoA + H2O <-> (S)-3-Hydroxy-3-methylglutaryl-CoA in the unknownCompartment2. MGCHrm 3-Methylglutaconyl-CoA + H2O --> (S)-3-Hydroxy-3-methylglutaryl-CoA (EC 4.2.1.18), encoded by AUH.

Genes: BCAT2, BCKDHA, BCKDHB, DBT, DLD, IVD, MCCC1, MCCC2, AUH

Subsystem: Leucine degradation